One subsystem of Model Exported from COBRA Toolbox (wosnat/Prochlorococcus_Model), a genome-scale metabolic model of Prochlorococcus marinus subsp. pastoris str. CCMP1986: 7 reactions and 9 genes.

1. Malic enzyme
   NAD+ + (S)-Malate → NADH + CO2 + Pyruvate + H+  (cytoplasm)
   Genes: COBRAProtein146 [PMM0364]

2. ATP:acetate adenylyltransferase
   ATP + Acetate → Diphosphate + Acetyl adenylate  (cytoplasm)
   Genes: COBRAProtein245 [PMM0619]

3. acetyl adenylate:CoA acetyltransferase
   CoA + Acetyl adenylate → AMP + Acetyl_CoA  (cytoplasm)
   Genes: COBRAProtein245 [PMM0619]

4. Acetyl-CoA:carbon-dioxide ligase
   ATP + H+ + HCO3- + Acetyl_CoA → ADP + Orthophosphate + Malonyl-CoA  (cytoplasm)
   Genes: COBRAProtein9 [PMM0027] and COBRAProtein19 [PMM0060] and COBRAProtein203 [PMM0534] and COBRAProtein291 [PMM0784]

5. (S)-Malate:FAD oxidoreductase
   FAD + (S)-Malate ⇌ Oxaloacetate + FADH2  (cytoplasm)
   Genes: COBRAProtein163 [PMM0419]

6. Phophoenolpyruvate carboxykinase
   Diphosphate + Oxaloacetate → Orthophosphate + CO2 + Phosphoenolpyruvate  (cytoplasm)
   Genes: COBRAProtein145 [PMM0361]

7. Phosphoenolpyruvate carboxylase
   H2O + CO2 + Phosphoenolpyruvate → Orthophosphate + Oxaloacetate  (cytoplasm)
   Genes: COBRAProtein509 [PMM1575]

Subsystem: Pyruvate metabolism